One subsystem of EMBL GEMs Cardiobacterium hominis ATCC 15826, a genome-scale metabolic model of Cardiobacterium hominis ATCC 15826: 23 reactions and 14 genes.
The model file names no subsystems; reactions are grouped by the subsystem or pathway that their identifiers have in BiGG, VMH, KEGG or MetaCyc, so a group may be only a fragment of its pathway.

reaction | equation | compartment | EC | gene rule | PMID
D-lactate dehydrogenase | D-Lactate + Ubiquinone-8 -> Pyruvate + Ubiquinol-8 | cytosol | - | WP_004139163.1 | -
L-Lactate dehydrogenase (ubiquinone) | L-Lactate + Ubiquinone-8 -> Pyruvate + Ubiquinol-8 | cytosol | 1.1.2.3 | EL199_RS02010 [WP_004140808_1] | -
NADH dehydrogenase (ubiquinone-8 ) | H+ + Nicotinamide adenine dinucleotide - reduced + Ubiquinone-8 -> Nicotinamide adenine dinucleotide + Ubiquinol-8 | cytosol | - | EL199_RS07855 [WP_004142542_1] | -
NADPH Quinone Reductase (Ubiquinone-8) | H+ + Nicotinamide adenine dinucleotide phosphate - reduced + Ubiquinone-8 -> Nicotinamide adenine dinucleotide phosphate + Ubiquinol-8 | cytosol | - | EL199_RS06845 [WP_004139985_1] | -
NAD transhydrogenase | Nicotinamide adenine dinucleotide + Nicotinamide adenine dinucleotide phosphate - reduced -> Nicotinamide adenine dinucleotide - reduced + Nicotinamide adenine dinucleotide phosphate | cytosol | 1.6.1.3 | EL199_RS05510 [WP_004139537_1] and EL199_RS05540 [WP_004139546_1] | -
NAD(P) transhydrogenase | Nicotinamide adenine dinucleotide - reduced [cytosol] + Nicotinamide adenine dinucleotide phosphate [cytosol] + 2 H+ [extracellular space] -> 2 H+ [cytosol] + Nicotinamide adenine dinucleotide [cytosol] + Nicotinamide adenine dinucleotide phosphate - reduced [cytosol] | several | 1.6.1.1 | EL199_RS05510 [WP_004139537_1] and EL199_RS05540 [WP_004139546_1] | -
NAD(P) transhydrogenase (periplasm) | Nicotinamide adenine dinucleotide - reduced [cytosol] + Nicotinamide adenine dinucleotide phosphate [cytosol] + 2 H+ [periplasm] -> 2 H+ [cytosol] + Nicotinamide adenine dinucleotide [cytosol] + Nicotinamide adenine dinucleotide phosphate - reduced [cytosol] | several | 1.6.1.1 | EL199_RS05510 [WP_004139537_1] and EL199_RS05540 [WP_004139546_1] | -
Thioredoxin reductase (NADPH) | H+ + Nicotinamide adenine dinucleotide phosphate - reduced + Oxidized thioredoxin -> Nicotinamide adenine dinucleotide phosphate + Reduced thioredoxin | cytosol | 1.8.1.9 | trxA [WP_004142698_1] or ahpF [WP_004143042_1] or trxB [WP_040354427_1] or (trxA [WP_004142698_1] and trxB [WP_040354427_1]) | -
CYO1b | 0.5 O2 + 2 Ferrocytochrome c C42H53FeN8O6S2 -> H2O + 2 Ferricytochrome c | cytosol | - | - | -
CYO1 KT | 2 H+ [cytosol] + Ubiquinol-8 [cytosol] + 2 Ferricytochrome c [cytosol] -> Ubiquinone-8 [cytosol] + 2 H+ [periplasm] + 2 Ferrocytochrome c C42H53FeN8O6S2 [cytosol] | several | - | petA [WP_004143099_1] and EL199_RS11775 [WP_004143102_1] and EL199_RS11770 [WP_004143110_1] | -
Dimethyl sulfoxide reductase (Menaquinol 8) | Menaquinol 8 [cytosol] + Dimethyl sulfoxide [extracellular space] -> Menaquinone 8 [cytosol] + Dimethyl sulfide [extracellular space] + H2O [extracellular space] | several | - | EL199_RS10995 [WP_004141341_1] and EL199_RS11000 [WP_040355452_1] | -
L-Lactate dehydrogenase (menaquinone) | L-Lactate + Menaquinone 8 -> Menaquinol 8 + Pyruvate | cytosol | 1.1.2.3 | EL199_RS02010 [WP_004140808_1] | -
Dimethyl sulfoxide reductase (Menaquinol 8) (periplasm) | Menaquinol 8 [cytosol] + Dimethyl sulfoxide [periplasm] -> Menaquinone 8 [cytosol] + Dimethyl sulfide [periplasm] + H2O [periplasm] | several | - | EL199_RS10995 [WP_004141341_1] and EL199_RS11000 [WP_040355452_1] | -
NADH dehydrogenase (menaquinone-8 & 0 protons) | H+ + Menaquinone 8 + Nicotinamide adenine dinucleotide - reduced -> Menaquinol 8 + Nicotinamide adenine dinucleotide | cytosol | - | EL199_RS07855 [WP_004142542_1] | -
Trimethylamine N-oxide reductase (menaquinol 8) | Menaquinol 8 [cytosol] + H+ [extracellular space] + Trimethylamine N-oxide [extracellular space] -> Menaquinone 8 [cytosol] + H2O [extracellular space] + Trimethylamine [extracellular space] | several | - | EL199_RS10995 [WP_004141341_1] and EL199_RS11000 [WP_040355452_1] | -
NADPH Quinone Reductase (Menaquinone-8) | H+ + Menaquinone 8 + Nicotinamide adenine dinucleotide phosphate - reduced -> Menaquinol 8 + Nicotinamide adenine dinucleotide phosphate | cytosol | - | EL199_RS06845 [WP_004139985_1] | -
Trimethylamine N-oxide reductase (menaquinol 8) (periplasm) | Menaquinol 8 [cytosol] + H+ [periplasm] + Trimethylamine N-oxide [periplasm] -> Menaquinone 8 [cytosol] + H2O [periplasm] + Trimethylamine [periplasm] | several | - | EL199_RS10995 [WP_004141341_1] and EL199_RS11000 [WP_040355452_1] | -
Dimethyl sulfoxide reductase (Demethylmenaquinol 8) | 2-Demethylmenaquinol 8 [cytosol] + Dimethyl sulfoxide [extracellular space] -> 2-Demethylmenaquinone 8 [cytosol] + Dimethyl sulfide [extracellular space] + H2O [extracellular space] | several | - | EL199_RS10995 [WP_004141341_1] and EL199_RS11000 [WP_040355452_1] | -
NADH dehydrogenase (demethylmenaquinone-8 & 0 protons) | 2-Demethylmenaquinone 8 + H+ + Nicotinamide adenine dinucleotide - reduced -> 2-Demethylmenaquinol 8 + Nicotinamide adenine dinucleotide | cytosol | - | EL199_RS07855 [WP_004142542_1] | -
Dimethyl sulfoxide reductase (Demethylmenaquinol 8) (periplasm) | 2-Demethylmenaquinol 8 [cytosol] + Dimethyl sulfoxide [periplasm] -> 2-Demethylmenaquinone 8 [cytosol] + Dimethyl sulfide [periplasm] + H2O [periplasm] | several | - | EL199_RS10995 [WP_004141341_1] and EL199_RS11000 [WP_040355452_1] | -
NADPH Quinone Reductase (2-Demethylmenaquinone-8) | 2-Demethylmenaquinone 8 + H+ + Nicotinamide adenine dinucleotide phosphate - reduced -> 2-Demethylmenaquinol 8 + Nicotinamide adenine dinucleotide phosphate | cytosol | - | EL199_RS06845 [WP_004139985_1] | -
Trimethylamine N-oxide reductase (demethylmenaquinol 8) | 2-Demethylmenaquinol 8 [cytosol] + H+ [extracellular space] + Trimethylamine N-oxide [extracellular space] -> 2-Demethylmenaquinone 8 [cytosol] + H2O [extracellular space] + Trimethylamine [extracellular space] | several | - | EL199_RS10995 [WP_004141341_1] and EL199_RS11000 [WP_040355452_1] | -
Trimethylamine N-oxide reductase (demethylmenaquinol 8) (periplasm) | 2-Demethylmenaquinol 8 [cytosol] + H+ [periplasm] + Trimethylamine N-oxide [periplasm] -> 2-Demethylmenaquinone 8 [cytosol] + H2O [periplasm] + Trimethylamine [periplasm] | several | - | EL199_RS10995 [WP_004141341_1] and EL199_RS11000 [WP_040355452_1] | -

Genes: petA, EL199_RS11775, EL199_RS11770, EL199_RS10995, EL199_RS11000, WP_004139163.1, EL199_RS02010, EL199_RS07855, EL199_RS06845, EL199_RS05510, EL199_RS05540, trxA, ahpF, trxB

Subsystem: Oxidative Phosphorylation